new_model_v3 (LewisLabUCSD/celegans_reconciliation): beta-alanine betaine biosynthesis
Organism: an organism or community that the file does not name
3 reactions and 1 gene.

1. RXN_6461_c, EC 2.1.1.49
   S-Adenosyl-L-methionine + beta-Alanine -> H+ + S-Adenosyl-L-homocysteine + N-methyl-beta-alanine  (cytosol)
   Genes: T07C12.9
   Note: proteins: T07C12.9

2. RXN_6462_c, EC 2.1.1.-
   S-Adenosyl-L-methionine + N-methyl-beta-alanine -> H+ + S-Adenosyl-L-homocysteine + N,N-dimethyl-beta-alanine  (cytosol)
   Genes: T07C12.9
   Note: proteins: T07C12.9

3. RXN_6464_c, EC 2.1.1.-
   S-Adenosyl-L-methionine + N,N-dimethyl-beta-alanine -> H+ + S-Adenosyl-L-homocysteine + Beta-alanine betaine  (cytosol)
   Genes: T07C12.9
   Note: proteins: T07C12.9